Nucleotide salvage pathway in Escherichia coli chi7122
Subsystem of AGORA2 Escherichia coli chi7122, a genome-scale metabolic model of Escherichia coli chi7122, version 2.01. It holds 4 reactions and 6 genes.

- Adenine + 5-Phospho-alpha-D-ribose 1-diphosphate => AMP + Diphosphate in the cytosol. Adenine Phosphoribosyltransferase (EC 2.4.2.7, 2.4.2.8), encoded by BN16_RS19305 or WP_000127356.1. Rhea 16612; KEGG R00190; MetaNetX MNXR95482.
- Guanine + 5-Phospho-alpha-D-ribose 1-diphosphate => GMP + Diphosphate in the cytosol. Guanine Phosphoribosyltransferase (EC 2.4.2.22, 2.4.2.7, 2.4.2.8), encoded by BN16_RS20825 or BN16_RS20315. Rhea 25427; KEGG R01229; MetaNetX MNXR100409.
- Hypoxanthine + 5-Phospho-alpha-D-ribose 1-diphosphate => IMP + Diphosphate in the cytosol. Hypoxanthine Phosphoribosyltransferase (Hypoxanthine) (EC 2.4.2.8), encoded by BN16_RS20825. Rhea 17976; KEGG R01132; MetaNetX MNXR100752.
- 5-Phospho-alpha-D-ribose 1-diphosphate + uracil => Diphosphate + UMP in the cytosol. uracil phosphoribosyltransferase (EC 2.4.2.9), encoded by unknown gene and (BN16_RS09345 or WP_001295473.1). KEGG R00966; MetaNetX MNXR105142.

Genes: BN16_RS19305, WP_000127356.1, BN16_RS20825, BN16_RS20315, BN16_RS09345, WP_001295473.1